One subsystem of Path2Models BMID000000142509, a genome-scale metabolic model of Naumovozyma castellii (strain ATCC 76901 / CBS 4309 / NBRC 1992 / NRRL Y-12630): 14 reactions and 21 genes.
The model assigns no subsystems; reactions are grouped by the KEGG pathway of their KEGG reaction, so a group may be only a fragment of its pathway. Arrows are two-way because the pipeline did not curate directions.

1. isocitrate hydro-lyase (cis-aconitate-forming), EC 4.2.1.3
   H2O + cis-aconitate(3-) <=> isocitrate(3-)  (intracellular)
   Genes: NCAS_0A05920 or NCAS_0F00160

2. isocitrate glyoxylate-lyase (succinate-forming), EC 4.1.3.1
   isocitrate(3-) <=> succinate(2-) + glyoxylate  (intracellular)
   Genes: NCAS_0A03640 or NCAS_0E03310

3. L-Serine:glyoxylate aminotransferase, EC 2.6.1.45
   L-serine + glyoxylate <=> glycine + 3-hydroxypyruvate  (intracellular)
   Genes: NCAS_0C03790 or NCAS_0B07350 or NCAS_0C03800

4. 5,10-Methylenetetrahydrofolate:glycine hydroxymethyltransferase, EC 2.1.2.1
   (6R)-5,10-methylenetetrahydrofolate + H2O + glycine <=> L-serine + (6S)-5,6,7,8-tetrahydrofolate  (intracellular)
   Genes: NCAS_0B07350 or NCAS_0C03800 or NCAS_0A10410

5. glycine synthase, EC 1.4.4.2, 1.8.1.4, 2.1.2.10
   glycine + (6S)-5,6,7,8-tetrahydrofolate + NAD(+) <=> NADH(2-) + CO(2) + NH4(+) + (6R)-5,10-methylenetetrahydrofolate  (intracellular)
   Genes: NCAS_0A07530 or NCAS_0A10410

6. (S)-malate:NAD+ oxidoreductase, EC 1.1.1.299, 1.1.1.37, 1.1.1.38
   H(+) + NADH(2-) + oxaloacetate <=> NAD(+) + (S)-malate  (intracellular)
   Genes: NCAS_0A04020 or NCAS_0C04560 or NCAS_0H03320

7. acetyl-CoA:glyoxylate C-acetyltransferase (thioester-hydrolysing, carboxymethyl-forming), EC 2.3.3.9, 4.1.3.2
   H2O + acetyl-CoA(4-) + glyoxylate <=> H(+) + CoA + (S)-malate  (intracellular)
   Genes: NCAS_0D04890 or NCAS_0G02510

8. L-Glutamate:ammonia ligase (ADP-forming), EC 6.3.1.2
   H(+) + L-glutamine zwitterion + ADP + phosphate <=> NH4(+) + ATP + L-glutamate  (intracellular)
   Genes: NCAS_0A14730

9. Glycine:2-oxoglutarate aminotransferase, EC 2.6.1.4, 2.6.1.44
   2-oxoglutarate + glycine <=> glyoxylate + L-glutamate  (intracellular)
   Genes: NCAS_0C03790

10. citrate hydro-lyase (cis-aconitate-forming), EC 4.2.1.3, 4.2.1.4
   H2O + cis-aconitate(3-) <=> citrate  (intracellular)
   Genes: NCAS_0A05920 or NCAS_0F00160

11. acetyl-CoA:oxaloacetate C-acetyltransferase (thioester-hydrolysing), EC 2.3.3.1, 2.3.3.3, 4.1.3.7
   H2O + acetyl-CoA(4-) + oxaloacetate <=> H(+) + CoA + citrate  (intracellular)
   Genes: NCAS_0B04750 or NCAS_0C05050

12. Acetyl-CoA:acetyl-CoA C-acetyltransferase, EC 2.3.1.16, 2.3.1.9
   CoA + acetoacetyl-CoA(4-) <=> 2 acetyl-CoA(4-)  (intracellular)
   Genes: NCAS_0C02500

13. ATP:(R)-glycerate 3-phosphotransferase, EC 2.7.1.31
   H(+) + 3-phospho-D-glycerate + ADP <=> D-glycerate + ATP  (intracellular)
   Genes: NCAS_0A07300

14. hydrogen-peroxide:hydrogen-peroxide oxidoreductase, EC 1.11.1.21, 1.11.1.6
   2 H2O + dioxygen <=> 2 hydrogen peroxide  (intracellular)
   Genes: NCAS_0B02460 or NCAS_0E01190

Genes: NCAS_0A05920, NCAS_0F00160, NCAS_0B04750, NCAS_0C05050, NCAS_0A04020, NCAS_0C04560, NCAS_0H03320, NCAS_0C02500, NCAS_0A14730, NCAS_0A07300, NCAS_0C03790, NCAS_0B07350, NCAS_0C03800, NCAS_0A10410, NCAS_0D04890, NCAS_0G02510, NCAS_0A03640, NCAS_0E03310, NCAS_0A07530, NCAS_0B02460, NCAS_0E01190

Subsystem: Glyoxylate and dicarboxylate metabolism